AGORA2 Bacillus amyloliquefaciens LL3: Fatty acid synthesis (part 1 of 2)
Organism: Bacillus amyloliquefaciens LL3
144 reactions and 23 genes.

1. 2-methylpropionyl-ACPmalonyl-[acyl-carrier-protein] C-acyltransferase (decarboxylating) (3OAS2M3), EC 2.3.1.41
   2-methylpropionyl-ACP,isobutyryl-ACP + proton + Malonyl-[acyl-carrier protein] → 4-methyl-3-oxo-pentanoyl-ACP + acyl carrier protein + Carbon dioxide  (cytosol)
   Genes: (LL3_RS05845 or LL3_RS05370) and (LL3_RS05850 or LL3_RS02620)

2. 4-methyl-3-oxo-pentanoyl-ACPNADP+ oxidoreductase (3OAR4M5), EC 1.1.1.100
   4-methyl-3-oxo-pentanoyl-ACP + proton + Nicotinamide adenine dinucleotide phosphate - reduced ⇌ 4-methyl-3-hydroxy-pentanoyl-ACP + Nicotinamide adenine dinucleotide phosphate  (cytosol)
   Genes: LL3_RS18660 or LL3_RS18680 or LL3_RS15710 or LL3_RS09710 or LL3_RS08320 or LL3_RS18865 or LL3_RS14340

3. 3-methylbutanoyl-ACPmalonyl-[acyl-carrier-protein] C-acyltransferase (decarboxylating) (3OAS3M4), EC 2.3.1.41
   3-methylbutanoyl-ACP,isovaleryl-ACP + proton + Malonyl-[acyl-carrier protein] → 5-methyl-3-oxo-hexanoyl-ACP + acyl carrier protein + Carbon dioxide  (cytosol)
   Genes: (LL3_RS02620 or LL3_RS05850) and (LL3_RS05845 or LL3_RS05370)

4. 5-methyl-3-oxo-hexanoyl-ACPNADP+ oxidoreductase (3OAR5M6), EC 1.1.1.100
   5-methyl-3-oxo-hexanoyl-ACP + proton + Nicotinamide adenine dinucleotide phosphate - reduced ⇌ 5-methyl-3-hydroxy-hexanoyl-ACP + Nicotinamide adenine dinucleotide phosphate  (cytosol)
   Genes: LL3_RS09710 or LL3_RS08320 or LL3_RS18865 or LL3_RS14340 or LL3_RS18660 or LL3_RS18680 or LL3_RS15710

5. 5-methyl-3-hydroxy-hexanoyl-ACP hydro-lyase (3HAD5M6), EC 4.2.1.59
   5-methyl-3-hydroxy-hexanoyl-ACP → 5-methyl-trans-hex-2-enoyl-ACP + Water  (cytosol)

6. 5mthex2eACP[c][e]:nad[c]P+ oxidoreductase (A-specific) (EAR5M6), EC 1.3.1.10
   5-methyl-trans-hex-2-enoyl-ACP + proton + Nicotinamide adenine dinucleotide phosphate - reduced → 5-methyl-hexanoyl-ACP + Nicotinamide adenine dinucleotide phosphate  (cytosol)
   Genes: LL3_RS04500

7. 5-methyl-hexanoyl-ACPmalonyl-[acyl-carrier-protein] C-acyltransferase (decarboxylating) (3OAS5M6), EC 2.3.1.41
   5-methyl-hexanoyl-ACP + proton + Malonyl-[acyl-carrier protein] → 7-methyl-3-oxo-octanoyl-ACP + acyl carrier protein + Carbon dioxide  (cytosol)
   Genes: (LL3_RS02620 or LL3_RS05850) and (LL3_RS05845 or LL3_RS05370)

8. 7-methyl-3-oxo-octanoyl-ACPNADP+ oxidoreductase (3OAR7M8), EC 1.1.1.100
   7-methyl-3-oxo-octanoyl-ACP + proton + Nicotinamide adenine dinucleotide phosphate - reduced ⇌ 7-methyl-3-hydroxy-octanoyl-ACP + Nicotinamide adenine dinucleotide phosphate  (cytosol)
   Genes: LL3_RS09710 or LL3_RS08320 or LL3_RS18865 or LL3_RS14340 or LL3_RS18660 or LL3_RS18680 or LL3_RS15710

9. 7-methyl-3-hydroxy-octanoyl-ACP hydro-lyase (3HAD7M8), EC 4.2.1.59
   7-methyl-3-hydroxy-octanoyl-ACP → 7-methyl-trans-oct-2-enoyl-ACP + Water  (cytosol)

10. 7mtoct2eACP[c][e]:nad[c]P+ oxidoreductase (A-specific) (EAR7M8), EC 1.3.1.10
   7-methyl-trans-oct-2-enoyl-ACP + proton + Nicotinamide adenine dinucleotide phosphate - reduced → 7-methyl-octanoyl-ACP + Nicotinamide adenine dinucleotide phosphate  (cytosol)
   Genes: LL3_RS04500

11. 7-methyl-octanoyl-ACPmalonyl-[acyl-carrier-protein] C-acyltransferase (decarboxylating) (3OAS7M8), EC 2.3.1.41
   7-methyl-octanoyl-ACP + proton + Malonyl-[acyl-carrier protein] → 9-methyl-3-oxo-decanoyl-ACP + acyl carrier protein + Carbon dioxide  (cytosol)
   Genes: (LL3_RS05370 or LL3_RS05845) and (LL3_RS05850 or LL3_RS02620)

12. 9-methyl-3-oxo-decanoyl-ACPNADP+ oxidoreductase (3OAR9M10), EC 1.1.1.100
   9-methyl-3-oxo-decanoyl-ACP + proton + Nicotinamide adenine dinucleotide phosphate - reduced ⇌ 9-methyl-3-hydroxy-decanoyl-ACP + Nicotinamide adenine dinucleotide phosphate  (cytosol)
   Genes: LL3_RS15710 or LL3_RS18680 or LL3_RS18660 or LL3_RS18865 or LL3_RS14340 or LL3_RS09710 or LL3_RS08320

13. 9-methyl-3-hydroxy-decanoyl-ACP hydro-lyase (3HAD9M10), EC 4.2.1.59
   9-methyl-3-hydroxy-decanoyl-ACP → 9-methyl-trans-dec-2-enoyl-ACP + Water  (cytosol)

14. 9mtdec2eACP[c][e]:nad[c]P+ oxidoreductase (A-specific (EAR9M10), EC 1.3.1.10
   9-methyl-trans-dec-2-enoyl-ACP + proton + Nicotinamide adenine dinucleotide phosphate - reduced → 9-methyl-decanoyl-ACP + Nicotinamide adenine dinucleotide phosphate  (cytosol)
   Genes: LL3_RS04500

15. 9-methyl-decanoyl-ACPmalonyl-[acyl-carrier-protein] C-acyltransferase (decarboxylating) (3OAS9M10), EC 2.3.1.41
   9-methyl-decanoyl-ACP + proton + Malonyl-[acyl-carrier protein] → 11-methyl-3-oxo-dodecanoyl-ACP + acyl carrier protein + Carbon dioxide  (cytosol)
   Genes: (LL3_RS02620 or LL3_RS05850) and (LL3_RS05845 or LL3_RS05370)

16. 11-methyl-3-oxo-dodecanoyl-ACPNADP+ oxidoreductase (3OAR11M12), EC 1.1.1.100
   11-methyl-3-oxo-dodecanoyl-ACP + proton + Nicotinamide adenine dinucleotide phosphate - reduced ⇌ 11-methyl-3-hydroxy-dodecanoyl-ACP + Nicotinamide adenine dinucleotide phosphate  (cytosol)
   Genes: LL3_RS15710 or LL3_RS18660 or LL3_RS18680 or LL3_RS14340 or LL3_RS18865 or LL3_RS08320 or LL3_RS09710

17. 11-methyl-3-hydroxy-dodecanoyl-ACP hydro-lyase (3HAD11M12), EC 4.2.1.59
   11-methyl-3-hydroxy-dodecanoyl-ACP → 11-methyl-trans-dodec-2-enoyl-ACP + Water  (cytosol)

18. 11mtddec2eACP[c][e]:nad[c]P+ oxidoreductase (A-specific) (EAR11M12), EC 1.3.1.10
   11-methyl-trans-dodec-2-enoyl-ACP + proton + Nicotinamide adenine dinucleotide phosphate - reduced → 11-methyl-dodecanoyl-ACP + Nicotinamide adenine dinucleotide phosphate  (cytosol)
   Genes: LL3_RS04500

19. 11-methyl-dodecanoyl-ACPmalonyl-[acyl-carrier-protein] C-acyltransferase (decarboxylating) (3OAS11M12), EC 2.3.1.41
   11-methyl-dodecanoyl-ACP + proton + Malonyl-[acyl-carrier protein] → 13-methyl-3-oxo-tetra-decanoyl-ACP + acyl carrier protein + Carbon dioxide  (cytosol)
   Genes: (LL3_RS05845 or LL3_RS05370) and (LL3_RS02620 or LL3_RS05850)

20. 13-methyl-3-oxo-tetra-decanoyl-ACPNADP+ oxidoreductase (3OAR13M14), EC 1.1.1.100
   13-methyl-3-oxo-tetra-decanoyl-ACP + proton + Nicotinamide adenine dinucleotide phosphate - reduced ⇌ 13-methyl-3-hydroxy-tetra-decanoyl-ACP + Nicotinamide adenine dinucleotide phosphate  (cytosol)
   Genes: LL3_RS18660 or LL3_RS18680 or LL3_RS15710 or LL3_RS08320 or LL3_RS09710 or LL3_RS14340 or LL3_RS18865

21. 13-methyl-3-hydroxy-tetra-decanoyl-ACP hydro-lyase (3HAD13M14), EC 4.2.1.59
   13-methyl-3-hydroxy-tetra-decanoyl-ACP → 13-methyl-trans-tetra-dec-2-enoyl-ACP + Water  (cytosol)

22. 13mtmrs2eACP[c][e]:nad[c]P+ oxidoreductase (A-specific) (EAR13M14), EC 1.3.1.10
   13-methyl-trans-tetra-dec-2-enoyl-ACP + proton + Nicotinamide adenine dinucleotide phosphate - reduced → 13-methyl-tetra-decanoyl-ACP + Nicotinamide adenine dinucleotide phosphate  (cytosol)
   Genes: LL3_RS04500

23. 13-methyl-tetra-decanoyl-ACPmalonyl-[acyl-carrier-protein] C-acyltransferase (decarboxylating) (3OAS13M14), EC 2.3.1.41
   13-methyl-tetra-decanoyl-ACP + proton + Malonyl-[acyl-carrier protein] → 15-methyl-3-oxo-hexa-decanoyl-ACP + acyl carrier protein + Carbon dioxide  (cytosol)
   Genes: (LL3_RS02620 or LL3_RS05850) and (LL3_RS05370 or LL3_RS05845)

24. 15-methyl-3-oxo-hexa-decanoyl-ACPNADP+ oxidoreductase (3OAR15M16), EC 1.1.1.100
   15-methyl-3-oxo-hexa-decanoyl-ACP + proton + Nicotinamide adenine dinucleotide phosphate - reduced ⇌ 15-methyl-3-hydroxy-hexa-decanoyl-ACP + Nicotinamide adenine dinucleotide phosphate  (cytosol)
   Genes: LL3_RS18680 or LL3_RS18660 or LL3_RS15710 or LL3_RS08320 or LL3_RS09710 or LL3_RS14340 or LL3_RS18865

25. 15-methyl-3-hydroxy-hexa-decanoyl-ACP hydro-lyase (3HAD15M16), EC 4.2.1.59
   15-methyl-3-hydroxy-hexa-decanoyl-ACP → 15-methyl-trans-hexa-dec-2-enoyl-ACP + Water  (cytosol)

26. 15mtpalm2eACP[c][e]:nad[c]P+ oxidoreductase (A-specific) (EAR15M16), EC 1.3.1.10
   15-methyl-trans-hexa-dec-2-enoyl-ACP + proton + Nicotinamide adenine dinucleotide phosphate - reduced → 15-methyl-hexa-decanoyl-ACP + Nicotinamide adenine dinucleotide phosphate  (cytosol)
   Genes: LL3_RS04500

27. 15-methyl-trans-hexa-dec-2-enoyl-ACPNAD+ oxidoreductase (A-specific) (EAR15M16x), EC 1.3.1.9
   15-methyl-trans-hexa-dec-2-enoyl-ACP + proton + Nicotinamide adenine dinucleotide - reduced → 15-methyl-hexa-decanoyl-ACP + Nicotinamide adenine dinucleotide  (cytosol)
   Genes: LL3_RS06045

28. 13-methyl-trans-tetra-dec-2-enoyl-ACPNAD+ oxidoreductase (A-specific) (EAR13M14x), EC 1.3.1.9
   13-methyl-trans-tetra-dec-2-enoyl-ACP + proton + Nicotinamide adenine dinucleotide - reduced → 13-methyl-tetra-decanoyl-ACP + Nicotinamide adenine dinucleotide  (cytosol)
   Genes: LL3_RS06045

29. 11-methyl-trans-dodec-2-enoyl-ACPNAD+ oxidoreductase (A-specific) (EAR11M12x), EC 1.3.1.9
   11-methyl-trans-dodec-2-enoyl-ACP + proton + Nicotinamide adenine dinucleotide - reduced → 11-methyl-dodecanoyl-ACP + Nicotinamide adenine dinucleotide  (cytosol)
   Genes: LL3_RS06045

30. 9-methyl-trans-dec-2-enoyl-ACPNAD+ oxidoreductase (A-specific) (EAR9M10x), EC 1.3.1.9
   9-methyl-trans-dec-2-enoyl-ACP + proton + Nicotinamide adenine dinucleotide - reduced → 9-methyl-decanoyl-ACP + Nicotinamide adenine dinucleotide  (cytosol)
   Genes: LL3_RS06045

31. 7-methyl-trans-oct-2-enoyl-ACPNAD+ oxidoreductase (A-specific) (EAR7M8x), EC 1.3.1.9
   7-methyl-trans-oct-2-enoyl-ACP + proton + Nicotinamide adenine dinucleotide - reduced → 7-methyl-octanoyl-ACP + Nicotinamide adenine dinucleotide  (cytosol)
   Genes: LL3_RS06045

32. 5-methyl-trans-hex-2-enoyl-ACPNAD+ oxidoreductase (A-specific) (EAR5M6x), EC 1.3.1.9
   5-methyl-trans-hex-2-enoyl-ACP + proton + Nicotinamide adenine dinucleotide - reduced → 5-methyl-hexanoyl-ACP + Nicotinamide adenine dinucleotide  (cytosol)
   Genes: LL3_RS06045

33. 4-methyl-3-oxo-hexanoyl-ACPmalonyl-[acyl-carrier-protein] C-acyltransferase (decarboxylating) (3OAS4M3O6), EC 2.3.1.41
   2-methylbutanoyl-ACP,2-methylbutyryl-ACP + proton + Malonyl-[acyl-carrier protein] → 4-methyl-3-oxo-hexanoyl-ACP + acyl carrier protein + Carbon dioxide  (cytosol)
   Genes: (LL3_RS05850 or LL3_RS02620) and (LL3_RS05845 or LL3_RS05370)

34. 4-methyl-3-oxo-hexanoyl-ACPNADP+ oxidoreductase (3OAR4M6), EC 1.1.1.100
   4-methyl-3-oxo-hexanoyl-ACP + proton + Nicotinamide adenine dinucleotide phosphate - reduced ⇌ 4-methyl-3-hydroxy-hexanoyl-ACP + Nicotinamide adenine dinucleotide phosphate  (cytosol)
   Genes: LL3_RS18680 or LL3_RS18660 or LL3_RS15710 or LL3_RS08320 or LL3_RS09710 or LL3_RS14340 or LL3_RS18865

35. 4-methyl-3-hydroxy-hexanoyl-ACP hydro-lyase (3HAD4M6), EC 4.2.1.59
   4-methyl-3-hydroxy-hexanoyl-ACP → 4-methyl-trans-hex-2-enoyl-ACP + Water  (cytosol)

36. 4mthex2eACP[c][e]:nad[c]P+ oxidoreductase (A-specific) (EAR4M6), EC 1.3.1.10
   4-methyl-trans-hex-2-enoyl-ACP + proton + Nicotinamide adenine dinucleotide phosphate - reduced → 4-methyl-hexanoyl-ACP + Nicotinamide adenine dinucleotide phosphate  (cytosol)
   Genes: LL3_RS04500

37. 4-methyl-hexanoyl-ACPmalonyl-[acyl-carrier-protein] C-acyltransferase (decarboxylating) (3OAS4M6), EC 2.3.1.41
   4-methyl-hexanoyl-ACP + proton + Malonyl-[acyl-carrier protein] → 6-methyl-3-oxo-octanoyl-ACP + acyl carrier protein + Carbon dioxide  (cytosol)
   Genes: (LL3_RS02620 or LL3_RS05850) and (LL3_RS05370 or LL3_RS05845)

38. 6-methyl-3-oxo-octanoyl-ACPNADP+ oxidoreductase (3OAR6M8), EC 1.1.1.100
   6-methyl-3-oxo-octanoyl-ACP + proton + Nicotinamide adenine dinucleotide phosphate - reduced ⇌ 6-methyl-3-hydroxy-octanoyl-ACP + Nicotinamide adenine dinucleotide phosphate  (cytosol)
   Genes: LL3_RS18865 or LL3_RS14340 or LL3_RS09710 or LL3_RS08320 or LL3_RS15710 or LL3_RS18680 or LL3_RS18660

39. 6-methyl-3-hydroxy-octanoyl-ACP hydro-lyase (3HAD6M8), EC 4.2.1.59
   6-methyl-3-hydroxy-octanoyl-ACP → 6-methyl-trans-oct-2-enoyl-ACP + Water  (cytosol)

40. 6mtoct2eACP[c][e]:nad[c]P+ oxidoreductase (A-specific) (EAR6M8), EC 1.3.1.10
   6-methyl-trans-oct-2-enoyl-ACP + proton + Nicotinamide adenine dinucleotide phosphate - reduced → 6-methyl-octanoyl-ACP + Nicotinamide adenine dinucleotide phosphate  (cytosol)
   Genes: LL3_RS04500

41. 6-methyl-octanoyl-ACPmalonyl-[acyl-carrier-protein] C-acyltransferase (decarboxylating) (3OAS6M8), EC 2.3.1.41
   6-methyl-octanoyl-ACP + proton + Malonyl-[acyl-carrier protein] → 8-methyl-3-oxo-decanoyl-ACP + acyl carrier protein + Carbon dioxide  (cytosol)
   Genes: (LL3_RS05845 or LL3_RS05370) and (LL3_RS05850 or LL3_RS02620)

42. 8-methyl-3-oxo-decanoyl-ACPNADP+ oxidoreductase (3OAR8M10), EC 1.1.1.100
   8-methyl-3-oxo-decanoyl-ACP + proton + Nicotinamide adenine dinucleotide phosphate - reduced ⇌ 8-methyl-3-hydroxy-decanoyl-ACP + Nicotinamide adenine dinucleotide phosphate  (cytosol)
   Genes: LL3_RS08320 or LL3_RS09710 or LL3_RS14340 or LL3_RS18865 or LL3_RS18660 or LL3_RS18680 or LL3_RS15710

43. 8-methyl-3-hydroxy-decanoyl-ACP hydro-lyase (3HAD8M10), EC 4.2.1.59
   8-methyl-3-hydroxy-decanoyl-ACP → 8-methyl-trans-dec-2-enoyl-ACP + Water  (cytosol)

44. 8mtdec2eACP[c][e]:nad[c]P+ oxidoreductase (A-specific) (EAR8M10), EC 1.3.1.10
   8-methyl-trans-dec-2-enoyl-ACP + proton + Nicotinamide adenine dinucleotide phosphate - reduced → 8-methyl-decanoyl-ACP + Nicotinamide adenine dinucleotide phosphate  (cytosol)
   Genes: LL3_RS04500

45. 8-methyl-decanoyl-ACPmalonyl-[acyl-carrier-protein] C-acyltransferase (decarboxylating) (3OAS8M10), EC 2.3.1.41
   8-methyl-decanoyl-ACP + proton + Malonyl-[acyl-carrier protein] → 10-methyl-3-oxo-dodecanoyl-ACP + acyl carrier protein + Carbon dioxide  (cytosol)
   Genes: (LL3_RS05370 or LL3_RS05845) and (LL3_RS02620 or LL3_RS05850)

46. 10-methyl-3-oxo-dodecanoyl-ACPNADP+ oxidoreductase (3OAR10M12), EC 1.1.1.100
   10-methyl-3-oxo-dodecanoyl-ACP + proton + Nicotinamide adenine dinucleotide phosphate - reduced ⇌ 10-methyl-3-hydroxy-dodecanoyl-ACP + Nicotinamide adenine dinucleotide phosphate  (cytosol)
   Genes: LL3_RS18680 or LL3_RS18660 or LL3_RS15710 or LL3_RS08320 or LL3_RS09710 or LL3_RS14340 or LL3_RS18865

47. 10-methyl-3-hydroxy-dodecanoyl-ACP hydro-lyase (3HAD10M12), EC 4.2.1.59
   10-methyl-3-hydroxy-dodecanoyl-ACP → 10-methyl-trans-dodec-2-enoyl-ACP + Water  (cytosol)

48. 10mtddec2eACP[c][e]:nad[c]P+ oxidoreductase (A-specific) (EAR10M12), EC 1.3.1.10
   10-methyl-trans-dodec-2-enoyl-ACP + proton + Nicotinamide adenine dinucleotide phosphate - reduced → 10-methyl-dodecanoyl-ACP + Nicotinamide adenine dinucleotide phosphate  (cytosol)
   Genes: LL3_RS04500

49. 10-methyl-dodecanoyl-ACPmalonyl-[acyl-carrier-protein] C-acyltransferase (decarboxylating) (3OAS10M12), EC 2.3.1.41
   10-methyl-dodecanoyl-ACP + proton + Malonyl-[acyl-carrier protein] → 12-methyl-3-oxo-tetra-decanoyl-ACP + acyl carrier protein + Carbon dioxide  (cytosol)
   Genes: (LL3_RS05845 or LL3_RS05370) and (LL3_RS05850 or LL3_RS02620)

50. 12-methyl-3-oxo-tetra-decanoyl-ACPNADP+ oxidoreductase (3OAR12M14), EC 1.1.1.100
   12-methyl-3-oxo-tetra-decanoyl-ACP + proton + Nicotinamide adenine dinucleotide phosphate - reduced ⇌ 12-methyl-3-hydroxy-tetra-decanoyl-ACP + Nicotinamide adenine dinucleotide phosphate  (cytosol)
   Genes: LL3_RS14340 or LL3_RS18865 or LL3_RS08320 or LL3_RS09710 or LL3_RS15710 or LL3_RS18680 or LL3_RS18660

51. 12-methyl-3-hydroxy-tetra-decanoyl-ACP hydro-lyase (3HAD12M14), EC 4.2.1.59
   12-methyl-3-hydroxy-tetra-decanoyl-ACP → 12-methyl-trans-tetra-dec-2-enoyl-ACP + Water  (cytosol)

52. 12mtmrs2eACP[c][e]:nad[c]P+ oxidoreductase (A-specific) (EAR12M14), EC 1.3.1.10
   12-methyl-trans-tetra-dec-2-enoyl-ACP + proton + Nicotinamide adenine dinucleotide phosphate - reduced → 12-methyl-tetra-decanoyl-ACP + Nicotinamide adenine dinucleotide phosphate  (cytosol)
   Genes: LL3_RS04500

53. 12-methyl-tetra-decanoyl-ACPmalonyl-[acyl-carrier-protein] C-acyltransferase (decarboxylating) (3OAS12M14), EC 2.3.1.41
   12-methyl-tetra-decanoyl-ACP + proton + Malonyl-[acyl-carrier protein] → 14-methyl-3-oxo-hexa-decanoyl-ACP + acyl carrier protein + Carbon dioxide  (cytosol)
   Genes: (LL3_RS05845 or LL3_RS05370) and (LL3_RS05850 or LL3_RS02620)

54. 14-methyl-3-oxo-hexa-decanoyl-ACPNADP+ oxidoreductase (3OAR14M16), EC 1.1.1.100
   14-methyl-3-oxo-hexa-decanoyl-ACP + proton + Nicotinamide adenine dinucleotide phosphate - reduced ⇌ 14-methyl-3-hydroxy-hexa-decanoyl-ACP + Nicotinamide adenine dinucleotide phosphate  (cytosol)
   Genes: LL3_RS14340 or LL3_RS18865 or LL3_RS08320 or LL3_RS09710 or LL3_RS15710 or LL3_RS18660 or LL3_RS18680

55. 14-methyl-3-hydroxy-hexa-decanoyl-ACP hydro-lyase (3HAD14M16), EC 4.2.1.59
   14-methyl-3-hydroxy-hexa-decanoyl-ACP → 14-methyl-trans-hexa-dec-2-enoyl-ACP + Water  (cytosol)

56. 14mtpalm2eACP[c][e]:nad[c]P+ oxidoreductase (A-specific) (EAR14M16), EC 1.3.1.10
   14-methyl-trans-hexa-dec-2-enoyl-ACP + proton + Nicotinamide adenine dinucleotide phosphate - reduced → 14-methyl-hexa-decanoyl-ACP + Nicotinamide adenine dinucleotide phosphate  (cytosol)
   Genes: LL3_RS04500

57. 14-methyl-trans-hexa-dec-2-enoyl-ACPNAD+ oxidoreductase (A-specific) (EAR14M16x), EC 1.3.1.9
   14-methyl-trans-hexa-dec-2-enoyl-ACP + proton + Nicotinamide adenine dinucleotide - reduced → 14-methyl-hexa-decanoyl-ACP + Nicotinamide adenine dinucleotide  (cytosol)
   Genes: LL3_RS06045

58. 12-methyl-trans-tetra-dec-2-enoyl-ACPNAD+ oxidoreductase (A-specific) (EAR12M14x), EC 1.3.1.9
   12-methyl-trans-tetra-dec-2-enoyl-ACP + proton + Nicotinamide adenine dinucleotide - reduced → 12-methyl-tetra-decanoyl-ACP + Nicotinamide adenine dinucleotide  (cytosol)
   Genes: LL3_RS06045

59. 10-methyl-trans-dodec-2-enoyl-ACPNAD+ oxidoreductase (A-specific) (EAR10M12x), EC 1.3.1.9
   10-methyl-trans-dodec-2-enoyl-ACP + proton + Nicotinamide adenine dinucleotide - reduced → 10-methyl-dodecanoyl-ACP + Nicotinamide adenine dinucleotide  (cytosol)
   Genes: LL3_RS06045

60. 8-methyl-trans-dec-2-enoyl-ACPNAD+ oxidoreductase (A-specific) (EAR8M10x), EC 1.3.1.9
   8-methyl-trans-dec-2-enoyl-ACP + proton + Nicotinamide adenine dinucleotide - reduced → 8-methyl-decanoyl-ACP + Nicotinamide adenine dinucleotide  (cytosol)
   Genes: LL3_RS06045

61. 6-methyl-trans-oct-2-enoyl-ACPNAD+ oxidoreductase (A-specific) (EAR6M8x), EC 1.3.1.9
   6-methyl-trans-oct-2-enoyl-ACP + proton + Nicotinamide adenine dinucleotide - reduced → 6-methyl-octanoyl-ACP + Nicotinamide adenine dinucleotide  (cytosol)
   Genes: LL3_RS06045

62. 4-methyl-trans-hex-2-enoyl-ACPNAD+ oxidoreductase (A-specific) (EAR4M6x), EC 1.3.1.9
   4-methyl-trans-hex-2-enoyl-ACP + proton + Nicotinamide adenine dinucleotide - reduced → 4-methyl-hexanoyl-ACP + Nicotinamide adenine dinucleotide  (cytosol)
   Genes: LL3_RS06045

63. enoyl-[acyl-carrier-protein] reductase (NADH) (n-C10:0) (EAR100x), EC 1.3.1.9
   proton + Nicotinamide adenine dinucleotide - reduced + trans-Dec-2-enoyl-[acyl-carrier protein] → Decanoyl-ACP (n-C10:0ACP) + Nicotinamide adenine dinucleotide  (cytosol)
   Genes: LL3_RS06045

64. 3-oxoacyl-[acyl-carrier-protein] synthase (n-C12:0) (3OAS120), EC 2.3.1.41
   Decanoyl-ACP (n-C10:0ACP) + proton + Malonyl-[acyl-carrier protein] → 3-Oxododecanoyl-[acyl-carrier protein] + acyl carrier protein + Carbon dioxide  (cytosol)
   Genes: (LL3_RS02620 or LL3_RS05850) and (LL3_RS05845 or LL3_RS05370)

65. 3-oxoacyl-[acyl-carrier-protein] reductase (n-C12:0) (3OAR120), EC 1.1.1.100
   3-Oxododecanoyl-[acyl-carrier protein] + proton + Nicotinamide adenine dinucleotide phosphate - reduced ⇌ (R)-3-Hydroxydodecanoyl-[acyl-carrier protein] + Nicotinamide adenine dinucleotide phosphate  (cytosol)
   Genes: LL3_RS18660 or LL3_RS18680 or LL3_RS15710 or LL3_RS09710 or LL3_RS08320 or LL3_RS18865 or LL3_RS14340

66. enoyl-[acyl-carrier-protein] reductase (NADPH) (n-C10:0) (EAR100y), EC 1.3.1.10
   proton + Nicotinamide adenine dinucleotide phosphate - reduced + trans-Dec-2-enoyl-[acyl-carrier protein] → Decanoyl-ACP (n-C10:0ACP) + Nicotinamide adenine dinucleotide phosphate  (cytosol)
   Genes: LL3_RS04500

67. 10mtundec2eACP[c][e]:nad[c]P+ oxidoreductase (A-specific) (EAR10M11), EC 1.3.1.10
   10-methyl-trans-undec-2-enoyl-ACP + proton + Nicotinamide adenine dinucleotide phosphate - reduced → 10-methyl-undecanoyl-ACP + Nicotinamide adenine dinucleotide phosphate  (cytosol)
   Genes: LL3_RS04500

68. 10-methyl-undecanoyl-ACPmalonyl-[acyl-carrier-protein] C-acyltransferase (decarboxylating) (3OAS10M11), EC 2.3.1.41
   10-methyl-undecanoyl-ACP + proton + Malonyl-[acyl-carrier protein] → 12-methyl-3-oxo-tridecanoyl-ACP + acyl carrier protein + Carbon dioxide  (cytosol)
   Genes: (LL3_RS05370 or LL3_RS05845) and (LL3_RS05850 or LL3_RS02620)

69. 12-methyl-3-oxo-tridecanoyl-ACPNADP+ oxidoreductase (3OAR12M13), EC 1.1.1.100
   12-methyl-3-oxo-tridecanoyl-ACP + proton + Nicotinamide adenine dinucleotide phosphate - reduced ⇌ 12-methyl-3-hydroxy-tridecanoyl-ACP + Nicotinamide adenine dinucleotide phosphate  (cytosol)
   Genes: LL3_RS18865 or LL3_RS14340 or LL3_RS09710 or LL3_RS08320 or LL3_RS15710 or LL3_RS18660 or LL3_RS18680

70. 10-methyl-trans-undec-2-enoyl-ACPNAD+ oxidoreductase (A-specific) (EAR10M11x), EC 1.3.1.9
   10-methyl-trans-undec-2-enoyl-ACP + proton + Nicotinamide adenine dinucleotide - reduced → 10-methyl-undecanoyl-ACP + Nicotinamide adenine dinucleotide  (cytosol)
   Genes: LL3_RS06045

71. enoyl-[acyl-carrier-protein] reductase (NADH) (n-C12:0) (EAR120x), EC 1.3.1.9
   proton + Nicotinamide adenine dinucleotide - reduced + trans-Dodec-2-enoyl-[acyl-carrier protein] → Dodecanoyl-ACP (n-C12:0ACP) + Nicotinamide adenine dinucleotide  (cytosol)
   Genes: LL3_RS06045

72. 3-oxoacyl-[acyl-carrier-protein] synthase (n-C14:0) (3OAS140), EC 2.3.1.41
   Dodecanoyl-ACP (n-C12:0ACP) + proton + Malonyl-[acyl-carrier protein] → 3-Oxotetradecanoyl-[acyl-carrier protein] + acyl carrier protein + Carbon dioxide  (cytosol)
   Genes: (LL3_RS05370 or LL3_RS05845) and (LL3_RS02620 or LL3_RS05850)